# Biosynthesis of nucleotide sugars - Shewanella vesiculosa
KEGG pathway svm01250
Organism: Shewanella vesiculosa (Prokaryotes > Bacteria > other Gammaproteobacteria > Shewanella)
Derived from the reference map by orthology, which does not show that the pathway is active here.
Only part of this genome's gene assignments is listed here.
Class: Pathway map

[UDP-MurNAc biosynthesis, Fru-6P => UDP-MurNAc (module M00995, complete in this genome)]
(1) D-Fructose 6-phosphate => D-Glucosamine 6-phosphate. L-Glutamine + D-Fructose 6-phosphate <=> L-Glutamate + D-Glucosamine 6-phosphate (R00768, EC 2.6.1.16). Catalysed by glutamine---fructose-6-phosphate transaminase (isomerizing): KDH10_000046, glmS (KDH10_003078).
(2) D-Glucosamine 6-phosphate => alpha-D-Glucosamine 1-phosphate. alpha-D-Glucosamine 1-phosphate <=> D-Glucosamine 6-phosphate (R02060, EC 5.4.2.10). Catalysed by phosphoglucosamine mutase: glmM (KDH10_000103), glmM (KDH10_001987).
(3) alpha-D-Glucosamine 1-phosphate => N-Acetyl-alpha-D-glucosamine 1-phosphate. Acetyl-CoA + alpha-D-Glucosamine 1-phosphate <=> CoA + N-Acetyl-alpha-D-glucosamine 1-phosphate (R05332, EC 2.3.1.157). Catalysed by bifunctional UDP-N-acetylglucosamine pyrophosphorylase / glucosamine-1-phosphate N-acetyltransferase: glmU (KDH10_003075).
(4) N-Acetyl-alpha-D-glucosamine 1-phosphate => UDP-N-acetyl-alpha-D-glucosamine. UTP + N-Acetyl-alpha-D-glucosamine 1-phosphate <=> Diphosphate + UDP-N-acetyl-alpha-D-glucosamine (R00416, EC 2.7.7.23). Catalysed by bifunctional UDP-N-acetylglucosamine pyrophosphorylase / glucosamine-1-phosphate N-acetyltransferase: glmU.
(5) UDP-N-acetyl-alpha-D-glucosamine => UDP-N-acetyl-3-(1-carboxyvinyl)-D-glucosamine. Phosphoenolpyruvate + UDP-N-acetyl-alpha-D-glucosamine <=> UDP-N-acetyl-3-(1-carboxyvinyl)-D-glucosamine + Orthophosphate (R00660, EC 2.5.1.7). Catalysed by UDP-N-acetylglucosamine 1-carboxyvinyltransferase: murA (KDH10_003681).
(6) UDP-N-acetyl-3-(1-carboxyvinyl)-D-glucosamine => UDP-N-acetylmuramate. UDP-N-acetylmuramate + NAD+ <=> UDP-N-acetyl-3-(1-carboxyvinyl)-D-glucosamine + NADH + H+ (R03191, EC 1.3.1.98). Catalysed by UDP-N-acetylmuramate dehydrogenase: murB (KDH10_002915). Alternatively: UDP-N-acetylmuramate + NADP+ <=> UDP-N-acetyl-3-(1-carboxyvinyl)-D-glucosamine + NADPH + H+ (R03192, EC 1.3.1.98). Catalysed by UDP-N-acetylmuramate dehydrogenase: murB.

[ADP-LDmanHep biosynthesis, sedoheptulose-7P => ADP-LDmanHep (module M00064, complete in this genome)]
(1) Sedoheptulose 7-phosphate <=> D-glycero-beta-D-manno-Heptose 7-phosphate (R05645, EC 5.3.1.28). Catalysed by D-sedoheptulose 7-phosphate isomerase: KDH10_002640.
(2) D-glycero-beta-D-manno-Heptose 7-phosphate => D-glycero-beta-D-manno-Heptose 1,7-bisphosphate. ATP + D-glycero-beta-D-manno-Heptose 7-phosphate <=> ADP + D-glycero-beta-D-manno-Heptose 1,7-bisphosphate (R05646, EC 2.7.1.167). Catalysed by D-beta-D-heptose 7-phosphate kinase / D-beta-D-heptose 1-phosphate adenosyltransferase: hldE (KDH10_002351).
(3) D-glycero-beta-D-manno-Heptose 1,7-bisphosphate => D-glycero-beta-D-manno-Heptose 1-phosphate. D-glycero-beta-D-manno-Heptose 1,7-bisphosphate + H2O <=> D-glycero-beta-D-manno-Heptose 1-phosphate + Orthophosphate (R05647, EC 3.1.3.82). Catalysed by D-glycero-D-manno-heptose 1,7-bisphosphate phosphatase: gmhB (KDH10_001348).
(4) D-glycero-beta-D-manno-Heptose 1-phosphate => ADP-D-glycero-beta-D-manno-heptose. ATP + D-glycero-beta-D-manno-Heptose 1-phosphate <=> Diphosphate + ADP-D-glycero-beta-D-manno-heptose (R05644, EC 2.7.7.70). Catalysed by D-beta-D-heptose 7-phosphate kinase / D-beta-D-heptose 1-phosphate adenosyltransferase: hldE.
(5) ADP-D-glycero-beta-D-manno-heptose <=> ADP-L-glycero-beta-D-manno-heptose (R05176, EC 5.1.3.20). Catalysed by ADP-L-glycero-D-manno-heptose 6-epimerase: rfaD (KDH10_003187).

[dTDP-L-Rha biosynthesis, Glc-1P => dTDP-L-Rha (module M00793, complete in this genome)]
(1) D-Glucose 1-phosphate => dTDP-glucose. dTTP + D-Glucose 1-phosphate <=> Diphosphate + dTDP-glucose (R02328, EC 2.7.7.24). Catalysed by glucose-1-phosphate thymidylyltransferase: rfbA (KDH10_000105).
(2) dTDP-glucose => dTDP-4-oxo-6-deoxy-D-glucose. dTDP-glucose <=> dTDP-4-oxo-6-deoxy-D-glucose + H2O (R06513, EC 4.2.1.46). Catalysed by dTDP-glucose 4,6-dehydratase: rfbB (KDH10_000104).
(3) dTDP-4-oxo-6-deoxy-D-glucose <=> dTDP-4-dehydro-beta-L-rhamnose (R06514, EC 5.1.3.13). Catalysed by dTDP-4-dehydrorhamnose 3,5-epimerase: rfbC (KDH10_000107).
(4) dTDP-4-dehydro-beta-L-rhamnose => dTDP-L-rhamnose. dTDP-L-rhamnose + NADP+ <=> dTDP-4-dehydro-beta-L-rhamnose + NADPH + H+ (R02777, EC 1.1.1.133). Catalysed by dTDP-4-dehydrorhamnose reductase: rfbD (KDH10_000106).

[CMP-KDO biosynthesis, ribulose-5P => CMP-KDO (module M00063, complete in this genome)]
(1) D-Ribulose 5-phosphate => D-Arabinose 5-phosphate. Reaction R01530.
(2) D-Arabinose 5-phosphate => 3-Deoxy-D-manno-octulosonate 8-phosphate. 3-Deoxy-D-manno-octulosonate 8-phosphate + Orthophosphate <=> Phosphoenolpyruvate + D-Arabinose 5-phosphate + H2O (R03254, EC 2.5.1.55). Catalysed by 2-dehydro-3-deoxyphosphooctonate aldolase (KDO 8-P synthase): kdsA (KDH10_003942).
(3) 3-Deoxy-D-manno-octulosonate 8-phosphate => 3-Deoxy-D-manno-octulosonate. 3-Deoxy-D-manno-octulosonate 8-phosphate + H2O <=> 3-Deoxy-D-manno-octulosonate + Orthophosphate (R03350, EC 3.1.3.45). Catalysed by 3-deoxy-D-manno-octulosonate 8-phosphate phosphatase (KDO 8-P phosphatase): kdsC (KDH10_003672).
(4) 3-Deoxy-D-manno-octulosonate => CMP-3-deoxy-D-manno-octulosonate. CTP + 3-Deoxy-D-manno-octulosonate <=> Diphosphate + CMP-3-deoxy-D-manno-octulosonate (R03351, EC 2.7.7.38). Catalysed by 3-deoxy-manno-octulosonate cytidylyltransferase (CMP-KDO synthetase): kdsB (KDH10_000738).

[UDP-ManNAc3NAcA biosynthesis, UDP-GlcNAc => UDP-ManNAc3NAcA (module M01035, complete in this genome)]
(1) UDP-N-acetyl-alpha-D-glucosamine => UDP-N-acetyl-2-amino-2-deoxy-D-glucuronate. UDP-N-acetyl-alpha-D-glucosamine + 2 NAD+ + H2O <=> UDP-N-acetyl-2-amino-2-deoxy-D-glucuronate + 2 NADH + 2 H+ (R00421, EC 1.1.1.136). Catalysed by UDP-N-acetyl-D-glucosamine/UDP-N-acetyl-D-galactosamine dehydrogenase: tviB (KDH10_000085).
(2) UDP-N-acetyl-2-amino-2-deoxy-D-glucuronate => UDP-2-acetamido-2-deoxy-alpha-D-ribo-hex-3-uluronate. Reaction R10140.
(3) UDP-2-acetamido-2-deoxy-alpha-D-ribo-hex-3-uluronate => UDP-2-acetamido-3-amino-2,3-dideoxy-alpha-D-glucuronate. UDP-2-acetamido-2-deoxy-alpha-D-ribo-hex-3-uluronate + L-Glutamate <=> UDP-2-acetamido-3-amino-2,3-dideoxy-alpha-D-glucuronate + 2-Oxoglutarate (R10141, EC 2.6.1.98). Catalysed by UDP-2-acetamido-2-deoxy-ribo-hexuluronate aminotransferase: KDH10_000088.
(4) UDP-2-acetamido-3-amino-2,3-dideoxy-alpha-D-glucuronate => UDP-2,3-diacetamido-2,3-dideoxy-alpha-D-glucuronate. Reaction R10100.
(5) UDP-2,3-diacetamido-2,3-dideoxy-alpha-D-glucuronate <=> UDP-2,3-diacetamido-2,3-dideoxy-alpha-D-mannuronate (R09600, EC 5.1.3.23). Catalysed by UDP-GlcNAc3NAcA epimerase: wecB (KDH10_000090).

[UDP-Glc biosynthesis, Glc => UDP-Glc (module M00549, partly present)]
(1) alpha-D-Glucose => alpha-D-Glucose 6-phosphate. Reaction R01786 or R02189.
(2) alpha-D-Glucose 6-phosphate => D-Glucose 1-phosphate. D-Glucose 1-phosphate <=> alpha-D-Glucose 6-phosphate (R00959, EC 5.4.2.2). Catalysed by phosphoglucomutase: KDH10_000883.
(3) D-Glucose 1-phosphate => UDP-glucose. UTP + D-Glucose 1-phosphate <=> Diphosphate + UDP-glucose (R00289, EC 2.7.7.9). Catalysed by UTP--glucose-1-phosphate uridylyltransferase: galU (KDH10_000102), galU (KDH10_001478).

[GDP-DDmanHep biosynthesis, sedoheptulose-7P => GDP-DDmanHep (module M01028, partly present)]
(1) Sedoheptulose 7-phosphate <=> D-glycero-alpha-D-manno-Heptose 7-phosphate (R09769, EC 5.3.1.28). Catalysed by D-sedoheptulose 7-phosphate isomerase: KDH10_002640.
(2) D-glycero-alpha-D-manno-Heptose 7-phosphate => D-glycero-alpha-D-manno-Heptose 1,7-bisphosphate. Reaction R09770.
(3) D-glycero-alpha-D-manno-Heptose 1,7-bisphosphate => D-glycero-alpha-D-manno-Heptose 1-phosphate. D-glycero-alpha-D-manno-Heptose 1,7-bisphosphate + H2O <=> D-glycero-alpha-D-manno-Heptose 1-phosphate + Orthophosphate (R09771, EC 3.1.3.83). Catalysed by D-glycero-D-manno-heptose 1,7-bisphosphate phosphatase: gmhB.
(4) D-glycero-alpha-D-manno-Heptose 1-phosphate => GDP-D-glycero-alpha-D-manno-heptose. Reaction R09772.

[Further reactions]
UDP-N-acetyl-alpha-D-glucosamine => UDP-2-acetamido-2,6-dideoxy-beta-L-arabino-hexos-4-ulose. UDP-N-acetyl-alpha-D-glucosamine <=> UDP-2-acetamido-2,6-dideoxy-beta-L-arabino-hexos-4-ulose + H2O (R09697, EC 4.2.1.115). Catalysed by UDP-N-acetylglucosamine 4,6-dehydratase: pseB (KDH10_001770).
Pseudaminic acid => CMP-pseudaminic acid. Pseudaminic acid + CTP <=> CMP-pseudaminic acid + Diphosphate (R09843, EC 2.7.7.81). Catalysed by pseudaminic acid cytidylyltransferase: pseF (KDH10_001768).
UDP-N-acetyl-D-galactosamine => UDP-N-acetyl-D-galactosaminuronic acid. UDP-N-acetyl-D-galactosamine + 2 NAD+ + H2O <=> UDP-N-acetyl-D-galactosaminuronic acid + 2 NADH + 2 H+ (R06894, EC 1.1.1.-). Catalysed by UDP-N-acetyl-D-glucosamine/UDP-N-acetyl-D-galactosamine dehydrogenase: tviB.
alpha-D-Galactose => alpha-D-Galactose 1-phosphate. ATP + alpha-D-Galactose <=> ADP + alpha-D-Galactose 1-phosphate (R01092, EC 2.7.1.6). Catalysed by galactokinase: galK (KDH10_003091), galK (KDH10_003479).
UDP-glucose <=> UDP-alpha-D-galactose (R00291, EC 5.1.3.2). Catalysed by UDP-glucose 4-epimerase: galE (KDH10_001545).
D-Glucose 1-phosphate => ADP-glucose. ATP + D-Glucose 1-phosphate <=> Diphosphate + ADP-glucose (R00948, EC 2.7.7.27). Catalysed by glucose-1-phosphate adenylyltransferase: glgC (KDH10_001130).
D-Fructose => D-Fructose 6-phosphate. ATP + D-Fructose <=> ADP + D-Fructose 6-phosphate (R00760, EC 2.7.1.4). Catalysed by fructokinase: KDH10_000872, KDH10_003136.

[Modules complete in this genome]
CMP-KDO biosynthesis, ribulose-5P => CMP-KDO (M00063)
ADP-LDmanHep biosynthesis, sedoheptulose-7P => ADP-LDmanHep (M00064)
UDP-Gal biosynthesis, Gal => UDP-Gal (M00554)
dTDP-L-Rha biosynthesis, Glc-1P => dTDP-L-Rha (M00793)
UDP-GlcNAc biosynthesis, prokaryotes, Fru-6P => UDP-GlcNAc (M00909)
UDP-MurNAc biosynthesis, Fru-6P => UDP-MurNAc (M00995)
UDP-ManNAc3NAcA biosynthesis, UDP-GlcNAc => UDP-ManNAc3NAcA (M01035)
